One subsystem of 1206733.4 (emmamglass/ProbioticsAndWomensHealth), a genome-scale metabolic model of Nocardia niigatensis NBRC 100131: 14 reactions and 36 genes.
The model file names no subsystems; reactions are grouped by the subsystem or pathway that their identifiers have in BiGG, VMH, KEGG or MetaCyc, so a group may be only a fragment of its pathway.
Gene identifiers with a prefix, such as bfa:Bfae_25730, appear to be sequence matches in KEGG and can belong to other species.

1. (R)-S-Lactoylglutathione methylglyoxal-lyase (isomerizing), EC 4.4.1.5
   (R)-S-Lactoylglutathione <=> 2-Oxopropanal + GSH  (cytosol)
   Genes: bfa:Bfae_25730 or ntp:CRH09_11035 or hti:HTIA_2056 or nsr:NS506_06111 or mmar:MODMU_3888 or btk:BT9727_2965 or rcr:NCTC10994_03310 or mhib:MHIB_34290 or ncy:NOCYR_4600 or aac:Aaci_1428 or ppsc:EHS13_15065

2. Glyoxalase Ii, EC 3.1.2.6
   H2O + (R)-S-Lactoylglutathione <=> D-Lactate + GSH + H+  (cytosol)
   Genes: srn:A4G23_00261 or tts:Ththe16_0842 or haxi:HAALTHF_35130n or otr:OTERR_12060 or kbs:EPA93_03595 or sult:FA592_07080

3. (S)-Lactate:oxygen 2-oxidoreductase(decarboxylating), EC 1.13.12.4
   L-Lactate + O2 => H2O + CO2 + Acetate  (cytosol)
   Genes: nsr:NS506_00840 or nsr:NS506_04199

4. ATP:acetate adenylyltransferase, EC 6.2.1.1
   ATP + Acetate => Acetyl adenylate + PPi  (cytosol)
   Genes: tos:Theos_1269 or goc:CXX93_04495 or nsr:NS506_03409 or lok:Loa_02491 or nsr:NS506_00386

5. Acetyl Adenylate:Coa Acetyltransferase, EC 6.2.1.1
   CoA + Acetyl adenylate <=> AMP + Acetyl-CoA + H+  (cytosol)
   Genes: tos:Theos_1269 or goc:CXX93_04495 or nsr:NS506_03409 or lok:Loa_02491 or nsr:NS506_00386

6. Malate Synthase, EC 2.3.3.9, 4.1.3.2
   H2O + Acetyl-CoA + Glyoxalate => CoA + H+ + L-Malate  (cytosol)
   Genes: nsr:NS506_05267

7. (S)-Malate:(acceptor) oxidoreductase, EC 1.1.5.4
   FAD + L-Malate <=> Oxaloacetate + FADH2  (cytosol)
   Genes: nsr:NS506_06358

8. Phosphoenolpyruvate Carboxylase, EC 4.1.1.31
   H2O + CO2 + Phosphoenolpyruvate <=> Phosphate + Oxaloacetate + H+  (cytosol)
   Genes: nsr:NS506_05975

9. 'malic' enzyme, EC 1.1.1.38, 1.1.1.39
   NAD + L-Malate <=> NADH + CO2 + Pyruvate  (cytosol)
   Genes: pbk:Back11_01160 or fre:Franean1_4384

10. NTP:pyruvate O2-phosphotransferase, EC 2.7.1.40
   NTP + Pyruvate <=> NDP + Phosphoenolpyruvate + H+  (cytosol)
   Genes: nsr:NS506_03521 or mlp:MLM_2537

11. ATP:pyruvate, water phosphotransferase, EC 2.7.9.2
   H2O + ATP + Pyruvate => Phosphate + AMP + Phosphoenolpyruvate + 3 H+  (cytosol)
   Genes: mabl:MMASJCM_0974 or cac:CA_C0801

12. Pyruvate:Ubiquinone Oxidoreductase, EC 1.2.5.1
   Ferricytochrome b1 + H2O + Pyruvate <=> Ferrocytochrome b1 + CO2 + Acetate + 2 H+  (cytosol)
   Genes: cva:CVAR_0825

13. Ppdk, EC 2.7.9.1
   ATP + Phosphate + Pyruvate => PPi + AMP + Phosphoenolpyruvate + 2 H+  (cytosol)
   Genes: nod:FOH10_22720

14. Acylphosphatase, EC 3.6.1.7
   Acetylphosphate + H2O => Phosphate + Acetate + H+  (cytosol)
   Genes: nsr:NS506_06496

Subsystem: Pyruvate metabolism